Amino sugar and nucleotide sugar metabolism in an organism or community that the file does not name
Subsystem of 699036.5.PATRIC.KEGGprot.bhi (csbl/cdifficile_diet_interactions), a genome-scale metabolic model of an organism or community that the file does not name. It holds 17 reactions and 26 genes.
The model file names no subsystems; reactions are grouped by the subsystem or pathway that their identifiers have in BiGG, VMH, KEGG or MetaCyc, so a group may be only a fragment of its pathway.
The model names genes by KEGG entries, such as pdc:CDIF630_03341. These are probably homologs, not this organism's own genes.

- N-Acetylmuramate + Protein N-pros-phosphohistidine <=> 2-acetamido-3-O-[(1R)-1-carboxylatoethyl]-2-deoxy-6-O-phosphonato-beta-D-glucopyranose + Protein histidine in the cytosol. Protein-N(pai)-phosphohistidine:sugar N(pai)-phosphotransferase (EC 2.7.1.69), encoded by pdc:CDIF630_03341 or cdf:CD630_30270 or cdc:CD196_2357 or cdf:CD630_31030.
- N-Acetyl-beta-D-glucosamine + Protein N-pros-phosphohistidine <=> N-Acetyl-D-glucosamine 6-phosphate + Protein histidine in the cytosol. Protein-N(pai)-phosphohistidine:sugar N(pai)-phosphotransferase (EC 2.7.1.69), encoded by cdc:CD196_2881.
- N-Acetyl-D-glucosamine 6-phosphate <=> N-Acetylmannosamine 6-phosphate in the cytosol. N-Acetyl-D-glucosamine 6-phosphate 2-epimerase (EC 5.1.3.9), encoded by len:LEP3755_23670 or cdf:CD630_22410 or noe:CLI64_15455.
- H2O + N-Acetyl-D-glucosamine 6-phosphate <=> Acetate + D-Glucosamine phosphate in the cytosol. N-Acetyl-D-glucosamine-6-phosphate amidohydrolase (EC 3.5.1.25), encoded by cdf:CD630_34530 or tto:Thethe_02000 or mrub:DEO27_009135 or cdf:CD630_10100.
- GLUM + ATP <=> D-Glucosamine phosphate + ADP + H+ in the cytosol. Atp:D-Glucosamine 6-Phosphotransferase (EC 2.7.1.1, 2.7.1.8), encoded by palb:EJC50_28960 or soh:D1869_12900.
- D-Glucosamine phosphate <=> D-Glucosamine1-phosphate in the cytosol. Phosphoglucosamine Mutase (EC 5.4.2.10), encoded by cdf:CD630_01190.
- D-Glucosamine1-phosphate + Acetyl-CoA => CoA + H+ + N-Acetyl-D-glucosamine1-phosphate in the cytosol. Glucosamine-1-Phosphate N-Acetyltransferase (EC 2.3.1.157), encoded by cdf:CD630_35150 or frc:KX01_815.
- N-Acetyl-D-glucosamine1-phosphate + UTP <=> UDP-N-acetylglucosamine + PPi in the cytosol. Udp-N-Acetylglucosamine Diphosphorylase (EC 2.7.7.23), encoded by cdf:CD630_35150 or frc:KX01_815.
- UDP-N-acetylglucosamine <=> UDP-N-acetyl-D-mannosamine in the cytosol. UDP-N-acetyl-D-glucosamine 2-epimerase (EC 5.1.3.14), encoded by cdf:CD630_10330.
- UDP-N-acetylglucosamine + Phosphoenolpyruvate => UDP-N-acetylglucosamine enolpyruvate + Phosphate in the cytosol. Phosphoenolpyruvate:Udp-N-Acetyl-D-Glucosamine 1-Carboxyvinyl-Transferase (EC 2.5.1.7), encoded by pdc:CDIF630_00239 or sox:TM7x_02965.
- UDP-MurNAc + NADP <=> UDP-N-acetylglucosamine enolpyruvate + NADPH + H+ in the cytosol. UDP-N-acetylmuramate:NADP+ oxidoreductase (EC 1.1.1.158, 1.3.1.98), encoded by cdf:CD630_34020.
- UDP-MurNAc + NAD <=> NADH + H+ + UDP-N-acetylglucosamine enolpyruvate in the cytosol. UDP-N-acetylmuramate:NADP+ oxidoreductase (EC 1.1.1.158, 1.3.1.98), encoded by cdf:CD630_34020.
- UDP-N-acetylglucosamine => UDP-2-acetamido-2,6-dideoxy-beta-L-arabino-4-hexulose + H2O in the cytosol. Udp-N-Acetylglucosamine Hydro-Lyase (Inverting; Udp-2-Acetamido-2,6-Dideoxy-Beta-L-Arabino-Hexos-4-Ulose-Forming) (EC 4.2.1.115), encoded by gah:GAH_01467.
- H2O + D-Glucosamine phosphate <=> NH3 + 6-O-phosphonato-beta-D-fructofuranose in the cytosol. D-Glucosamine-6-Phosphate Aminohydrolase (Ketol Isomerizing) (EC 3.5.99.6), encoded by cdf:CD630_10110.
- 2-acetamido-3-O-[(1R)-1-carboxylatoethyl]-2-deoxy-6-O-phosphonato-beta-D-glucopyranose + H2O <=> D-Lactate + N-Acetyl-D-glucosamine 6-phosphate in the cytosol. N-Acetylmuramate 6-Phosphate Hydro-Lyase (N-Acetyl-D-Glucosamine 6-Phosphate Forming) (EC 4.2.1.126), encoded by cdf:CD630_30460.
- Chitobiose + H2O <=> 2 N-Acetyl-beta-D-glucosamine in the cytosol. chitobiose N-acetylglucosaminohydrolase (EC 3.2.1.52), encoded by abra:BN85314460.
- 5-acetamido-3,5-dideoxy-D-glycero-beta-D-galacto-non-2-ulopyranosonate <=> N-Acetyl-D-mannosamine + Pyruvate in the cytosol. N-Acetylneuraminate pyruvate-lyase (N-acetyl-D-mannosamine-forming) (EC 4.1.3.3), encoded by cdf:CD630_22400.

Genes: pdc:CDIF630_03341, cdf:CD630_30270, cdc:CD196_2357, cdf:CD630_31030, cdf:CD630_35150, frc:KX01_815, len:LEP3755_23670, cdf:CD630_22410, noe:CLI64_15455, palb:EJC50_28960, soh:D1869_12900, cdf:CD630_34530, tto:Thethe_02000, mrub:DEO27_009135, cdf:CD630_10100, cdf:CD630_34020, abra:BN85314460, cdf:CD630_10330, cdc:CD196_2881, cdf:CD630_01190, cdf:CD630_30460, pdc:CDIF630_00239, sox:TM7x_02965, cdf:CD630_10110, cdf:CD630_22400, gah:GAH_01467